Pathway: Protein export - Pseudomonas sp. NyZ201
KEGG pathway psny03060
Organism: Pseudomonas sp. NyZ201 (Prokaryotes > Bacteria > other Gammaproteobacteria > Pseudomonas)
Genes are placed on KEGG's reference pathway by orthology. The organism may not use every step.
Only part of this genome's gene assignments is listed here.
Class: Genetic Information Processing > Folding, sorting and degradation

The protein export is the active transport of proteins from the cytoplasm to the exterior of the cell, or to the periplasmic compartment in Gram-negative bacteria. The sec dependent pathway is the general protein export system that transports newly synthesized proteins into or across the cell membrane. The translocation channel is formed from a conserved trimeric membrane protein complex, called the Sec61/SecY complex. The twin-arginine translocation (Tat) pathway is another protein transport system that transports folded proteins in bacteria, archaea, and chloroplasts. Many Tat systems comprise three functionally different membrane proteins, TatA, TatB, and TatC, but TatA and TatE seem to have overlapping functions, with TatA having by far the more important role.

Genes
- ffs (ACPFMA_19350): signal recognition particle 4.5S RNA [K01983]
- secA (ACPFMA_05370): preprotein translocase subunit SecA [K03070; EC 7.4.2.8]
- secB (ACPFMA_26930): preprotein translocase subunit SecB [K03071]
- secE (ACPFMA_02845): preprotein translocase subunit SecE [K03073]
- secF (ACPFMA_24055): preprotein translocase subunit SecF [K03074]
- secG (ACPFMA_04090): preprotein translocase subunit SecG [K03075]
- secY (ACPFMA_03010): preprotein translocase subunit SecY [K03076]
- lepB (ACPFMA_06070): signal peptidase I [K03100; EC 3.4.21.89]
- lspA (ACPFMA_04380): signal peptidase II [K03101; EC 3.4.23.36]
- ffh (ACPFMA_23110): signal recognition particle subunit SRP54 [K03106; EC 3.6.5.4]
- ftsY (ACPFMA_01415): fused signal recognition particle receptor [K03110]
- tatB (ACPFMA_26740): sec-independent protein translocase protein TatB [K03117]
- tatC (ACPFMA_26745): sec-independent protein translocase protein TatC [K03118]
- yajC (ACPFMA_24065): preprotein translocase subunit YajC [K03210]
- yidC (ACPFMA_28600): YidC/Oxa1 family membrane protein insertase [K03217]
